Glycolysis / Gluconeogenesis in Homo sapiens
Subsystem of blankName (saracardoso/Metabolic_Models), a genome-scale metabolic model of Homo sapiens. It holds 40 reactions and 81 genes.

reaction | equation | compartment | EC | gene rule | PMID
MAR03905 | ethanol + NAD+ => acetaldehyde + H+ + NADH | cytosol | 1.1.1.1, 1.1.1.71 | ADHFE1 or ADH6 or PTGR3 or ADH1A or ADH7 or ADH1B or ADH5 or ADH4 or ADH1C | 10868354, 12491384, 12818203, 14674758, 15289102, 15299346, 15327949, 15682493, 15713978 Closed in the default model.
MAR04283 | acetaldehyde + H2O + NADP+ => acetate + 2 H+ + NADPH | cytosol | 1.2.1.5 | ALDH3B1 or ALDH3A1 or ALDH3B2 or ALDH1A3 | 16411662, 2060039, 7779080, 8155713, 8605195, 9228057 Closed in the default model.
MAR04097 | acetate + ATP + CoA => acetyl-CoA + AMP + PPi | cytosol | 6.2.1.1 | ACSS2 | 10843999, 11150295, 2884217, 4737256, 5995 Closed in the default model.
MAR04133 | acetate + ATP + H+ => acetyl adenylate + PPi | cytosol | 6.2.1.1 | ACSS2 | 10843999, 14086739, 238571, 2901103 Closed in the default model.
MAR04108 | acetyl adenylate + CoA => acetyl-CoA + AMP + H+ | cytosol | 6.2.1.1 | ACSS2 | 10843999, 14086739, 238571, 2901103 Closed in the default model.
MAR03907 | ethanol + NADP+ => acetaldehyde + H+ + NADPH | cytosol | 1.1.1.2 | AKR1A1 | -
MAR04137 | CoA + NAD+ + pyruvate => acetyl-CoA + CO2 + NADH | mitochondria | 1.2.4.1, 2.3.1.12, 1.8.1.4, 1.2.1.51 | DLD and PDHX and (PDHA1 or PDHA2) and DLAT and PDHB | 11079566, 2643922, 8548923, 2249846
MAR04281 | H+ + NADH + pyruvate <=> L-lactate + NAD+ | peroxisome | 1.1.1.27 | LDHB or LDHA or UEVLD or LDHC or LDHAL6A or LDHAL6B | 12042361, 17045662, 7449128, 9927705
MAR08357 | acetaldehyde + H2O + NAD+ => acetate + 2 H+ + NADH | mitochondria | 1.2.1.3 | ALDH3A2 or ALDH2 or ALDH1B1 or ALDH9A1 or ALDH7A1 | - Closed in the default model.
MAR04099 | acetate + ATP + CoA => acetyl-CoA + AMP + PPi | mitochondria | 6.2.1.1 | ACSS3 or ACSS1 | 10843999, 11150295, 2884217, 4737256, 5995 Closed in the default model.
MAR04360 | H2O + methylglyoxal + NADP+ => 2 H+ + NADPH + pyruvate | cytosol | 1.2.1.49 | PTGR3 | 20958, 4383524, 4391087, 6014, 7107625, 7107626, 7144586, 7763257, 7993370 Closed in the default model.
MAR04388 | H+ + NADH + pyruvate => L-lactate + NAD+ | cytosol | 1.1.1.27 | LDHB or LDHA or UEVLD or LDHC or LDHAL6A or LDHAL6B | 12042361, 17045662, 7449128, 9927705 Closed in the default model.
MAR04363 | 2-phospho-D-glycerate <=> H2O + PEP | cytosol | 4.2.1.11 | ENO1 or ENO3 or ENO2 | 3536714, 7357031
MAR04358 | ADP + H+ + PEP => ATP + pyruvate | cytosol | 2.7.1.40 | PKM or TMEM54 or PKLR or HCN3 | 1009117, 7154942 Closed in the default model.
MAR04365 | 2-phospho-D-glycerate <=> 3-phospho-D-glycerate | cytosol | 5.4.2.11 | PGAM2 or PGAM1 or BPGM or PGAM4 | 2840859, 6322090, 9688259
MAR04368 | 1,3-bisphospho-D-glycerate + ADP <=> 3-phospho-D-glycerate + ATP | cytosol | 2.7.2.3 | CRISP3 or PGK1 or MIA3 or PGK2 | 367367, 4203909
MAR04370 | 1,3-bisphospho-D-glycerate + H2O => 3-phospho-D-glycerate + H+ + Pi | cytosol | 3.6.1.7 | ACYP1 or ACYP2 | -
MAR04371 | 1,3-bisphospho-D-glycerate => 2,3-bisphospho-D-glycerate + H+ | cytosol | 5.4.2.1, 5.4.2.4 | PGAM2 or PGAM1 or BPGM or PGAM4 | -
MAR04372 | 2,3-bisphospho-D-glycerate + H2O => 3-phospho-D-glycerate + Pi | cytosol | 3.1.3.13 | BPGM | -
MAR04373 | 1,3-bisphospho-D-glycerate + H+ + NADH <=> GAP + NAD+ + Pi | cytosol | 1.2.1.12 | GAPDHS or GAPDH | 12027953, 14993695, 3370218, 7144574
MAR04375 | DHAP + GAP => fructose-1,6-bisphosphate | cytosol | 4.1.2.13 | ALDOC or ALDOB or ALDOA or LOC112694756 | 10641038, 10797566, 12417303, 12676688, 1392515, 2752067 Closed in the default model.
MAR04377 | fructose-1,6-bisphosphate + H2O => fructose-6-phosphate + Pi | cytosol | 3.1.3.11 | FBP2 or FBP1 | 15295071, 214743, 3032541
MAR04379 | ATP + fructose-6-phosphate => ADP + fructose-1,6-bisphosphate + H+ | cytosol | 2.7.1.11 | PFKP or PFKL or PFKM | 12049998, 5667967 Closed in the default model.
MAR04301 | fructose-6-phosphate + UTP => fructose-1,6-bisphosphate + H+ + UDP | cytosol | 2.7.1.11 | PFKP or PFKL or PFKM or CFAP410 | 11945275, 4276999 Closed in the default model.
MAR04381 | fructose-6-phosphate <=> glucose-6-phosphate | cytosol | 5.3.1.9 | GPI | 2272676, 2843500
MAR07748 | beta-D-glucose-6-phosphate <=> glucose-6-phosphate | cytosol | 5.3.1.9 | GPI | -
MAR07749 | beta-D-glucose-6-phosphate <=> fructose-6-phosphate | cytosol | 5.3.1.9 | GPI | -
MAR04391 | DHAP <=> GAP | cytosol | 5.3.1.1 | TPI1 | 1168838, 15262334, 15522269, 1959537, 2339591
MAR04396 | glucose-1-phosphate => glucose-6-phosphate | cytosol | 5.4.2.2, 5.4.2.5, 5.4.2.6, 5.2.2.2 | PGM1 or PGM5 or PGM2 | 600270 Closed in the default model.
MAR04521 | glucose-6-phosphate + H2O => glucose + Pi | endoplasmic reticulum | 3.1.3.9 | G6PC1 or G6PC3 or G6PC2 | 12101013, 12485600, 1662952, 6291517, 6321405, 6935637
MAR06410 | H+ + lipoamide + pyruvate => CO2 + S-acetyldihydrolipoamide | mitochondria | 1.2.4.1 | (PDHA1 and PDHB) or (PDHA2 and PDHB) | 18032470, 2323578, 2748588
MAR06412 | CoA + S-acetyldihydrolipoamide => acetyl-CoA + dihydrolipoamide | mitochondria | 2.3.1.12 | (DLD and PDHA1 and DLAT and PDHB) or (DLD and DLAT and PDHA2 and PDHB) | 12108679, 14741190
MAR07745 | beta-D-glucose <=> glucose | cytosol | 5.1.3.3 | GALM | -
MAR04394 | ATP + glucose => ADP + glucose-6-phosphate + H+ | cytosol | 2.7.1.1, 2.7.1.2, 2.7.1.147 | GCK or HKDC1 or HK1 or ADPGK or HK2 or HK3 | 16906315, 7061426, 7150652, 8717435 Closed in the default model.
MAR07746 | ATP + beta-D-glucose => ADP + beta-D-glucose-6-phosphate + H+ | cytosol | 2.7.1.1, 2.7.1.2 | GCK or HKDC1 or HK1 or HK2 or HK3 | - Closed in the default model.
MAR07747 | ADP + beta-D-glucose => AMP + beta-D-glucose-6-phosphate + H+ | cytosol | 2.7.1.147 | ADPGK | -
MAR08360 | ethanol + H2O2 => acetaldehyde + 2 H2O | peroxisome | 1.11.1.6 | CAT | - Closed in the default model.
MAR08757 | ethanol + H+ + NADPH + O2 => acetaldehyde + 2 H2O + NADP+ | cytosol | - | CYP2E1 | - Closed in the default model.
MAR01169: Glycerol-3-Phosphate Dehydrogenase (FAD), Mitochondrial | FAD [mitochondria] + sn-glycerol-3-phosphate [cytosol] => DHAP [cytosol] + FADH2 [mitochondria] | several | 1.1.99.5 | GPD2 | 11385633, 8549872
MAR04355 | DHAP + erythrose-4-phosphate => sedoheptulose-1,7-bisphosphate | cytosol | 4.1.2.13 | ALDOC or ALDOB or ALDOA or LOC112694756 | 10214945, 2198022, 4052378, 4084320, 6952783 Closed in the default model.

Genes: ADHFE1, ADH6, PTGR3, ADH1A, ADH7, ADH1B, ADH5, ADH4, ADH1C, AKR1A1, ACSS2, ACSS3, ACSS1, DLD, PDHX, PDHA1, PDHA2, DLAT, PDHB, LDHB, LDHA, UEVLD, LDHC, LDHAL6A, LDHAL6B, ALDH3B1, ALDH3A1, ALDH3B2, ALDH1A3, ALDH3A2, ALDH2, ALDH1B1, ALDH9A1, ALDH7A1, PFKP, PFKL, PFKM, CFAP410, ALDOC, ALDOB, ALDOA, LOC112694756, PKM, TMEM54, PKLR, HCN3, ENO1, ENO3, ENO2, PGAM2, PGAM1, BPGM, PGAM4, CRISP3, PGK1, MIA3, PGK2, ACYP1, ACYP2, GAPDHS, GAPDH, FBP2, FBP1, GPI, TPI1, GCK, HKDC1, HK1, ADPGK, HK2, HK3, PGM1, PGM5, PGM2, G6PC1, G6PC3, G6PC2, GALM, CAT, CYP2E1, GPD2